Cardiolipin Biosynthesis CL(8:0/13:0/13:0/18:2(9Z,11Z)) (SMP0305412)

Organism: Mus musculus
Category: Metabolite Pathway / Metabolic

Description
Cardiolipin (CL) is an important component of the inner mitochondrial membrane where it constitutes about 20% of the total lipid composition. It is essential for the optimal function of numerous enzymes that are involved in mitochondrial energy metabolism (Wikipedia). Cardiolipin biosynthesis occurs mainly in the mitochondria, but there also exists an alternative synthesis route for CDP-diacylglycerol that takes place in the endoplasmic reticulum. This second route may supplement this pathway. All membrane-localized enzymes are coloured dark green in the image. First, dihydroxyacetone phosphate (or glycerone phosphate) from glycolysis is used by the cytosolic enzyme glycerol-3-phosphate dehydrogenase [NAD(+)] to synthesize sn-glycerol 3-phosphate. Second, the mitochondrial outer membrane enzyme glycerol-3-phosphate acyltransferase esterifies an acyl-group to the sn-1 position of sn-glycerol 3-phosphate to form 1-acyl-sn-glycerol 3-phosphate (lysophosphatidic acid or LPA). Third, the enzyme 1-acyl-sn-glycerol-3-phosphate acyltransferase converts LPA into phosphatidic acid (PA or 1,2-diacyl-sn-glycerol 3-phosphate) by esterifying an acyl-group to the sn-2 position of the glycerol backbone. PA is then transferred to the inner mitochondrial membrane to continue cardiolipin synthesis. Fourth, magnesium-dependent phosphatidate cytidylyltransferase catalyzes the conversion of PA into CDP-diacylglycerol. Fifth, CDP-diacylglycerol--glycerol-3-phosphate 3-phosphatidyltransferase synthesizes phosphatidylglycerophosphate (PGP). Sixth, phosphatidylglycerophosphatase and protein-tyrosine phosphatase dephosphorylates PGP to form phosphatidylglycerol (PG). Last, cardiolipin synthase catalyzes the synthesis of cardiolipin by transferring a phosphatidyl group from a second CDP-diacylglycerol to PG. It requires a divalent metal cation cofactor.

References
PMID 3027100, PMID 3755721, PMID 3015943, PMID 1721057, PMID 16682971, PMID 16141072